One subsystem of bin53.mdl (vicru93/Community-scale-metabolic-modelling-in-AD), a genome-scale metabolic model of an organism or community that the file does not name: 14 reactions and 24 genes.
The model file names no subsystems; reactions are grouped by the subsystem or pathway that their identifiers have in BiGG, VMH, KEGG or MetaCyc, so a group may be only a fragment of its pathway.

1. (R)-2,3-Dihydroxy-3-methylpentanoate:NADP+ oxidoreductase (isomerizing), EC 1.1.1.86
   NADP + 2,3-Dihydroxy-3-methylvalerate <=> NADPH + H+ + (R)-3-Hydroxy-3-methyl-2-oxopentanoate  (cytosol)
   Genes: bin53.fa_assembly.RAST.CDS.937 or (bin53.fa_assembly.RAST.CDS.937 and bin53.fa_assembly.RAST.CDS.937_mRNA)

2. (S)-2-Aceto-2-hydroxybutanoate:NADP+ oxidoreductase (isomerizing), EC 1.1.1.86, 5.4.99.3
   2-Aceto-2-hydroxybutanoate <=> (R)-3-Hydroxy-3-methyl-2-oxopentanoate  (cytosol)
   Genes: bin53.fa_assembly.RAST.CDS.937 or (bin53.fa_assembly.RAST.CDS.937 and bin53.fa_assembly.RAST.CDS.937_mRNA)

3. 3-Isopropylmalate hydro-lyase, EC 4.2.1.33
   3-Isopropylmalate <=> H2O + 2-Isopropylmaleate  (cytosol)
   Genes: bin53.fa_assembly.RAST.CDS.475 and bin53.fa_assembly.RAST.CDS.476_mRNA and bin53.fa_assembly.RAST.CDS.475_mRNA and bin53.fa_assembly.RAST.CDS.2401 and bin53.fa_assembly.RAST.CDS.476 and bin53.fa_assembly.RAST.CDS.2401_mRNA

4. 2-Isopropylmalate hydro-lyase, EC 4.2.1.33
   2-Isopropylmalate <=> H2O + 2-Isopropylmaleate  (cytosol)
   Genes: (bin53.fa_assembly.RAST.CDS.476_mRNA and bin53.fa_assembly.RAST.CDS.476) or (bin53.fa_assembly.RAST.CDS.2401_mRNA and bin53.fa_assembly.RAST.CDS.475 and bin53.fa_assembly.RAST.CDS.475_mRNA and bin53.fa_assembly.RAST.CDS.2401)

5. 3-Isopropylmalate:NAD+ oxidoreductase, EC 1.1.1.85
   NAD + 3-Isopropylmalate <=> NADH + H+ + 2-isopropyl-3-oxosuccinate  (cytosol)
   Genes: bin53.fa_assembly.RAST.CDS.478 and bin53.fa_assembly.RAST.CDS.1300_mRNA and bin53.fa_assembly.RAST.CDS.1300 and bin53.fa_assembly.RAST.CDS.478_mRNA

6. 2-Oxo-4-methyl-3-carboxypentanoate decarboxylation
   H+ + 2-isopropyl-3-oxosuccinate => CO2 + 4MOP  (cytosol)

7. (R)-2,3-Dihydroxy-3-methylpentanoate hydro-lyase, EC 4.2.1.9
   2,3-Dihydroxy-3-methylvalerate => H2O + 3MOP  (cytosol)
   Genes: bin53.fa_assembly.RAST.CDS.479_mRNA and bin53.fa_assembly.RAST.CDS.1301_mRNA and bin53.fa_assembly.RAST.CDS.1301 and bin53.fa_assembly.RAST.CDS.479

8. (2R,3S)-3-methylmalate:NAD+ oxidoreductase, EC 1.1.1.85
   NADH + CO2 + 2-Oxobutyrate <=> NAD + D-erythro-3-Methylmalate  (cytosol)
   Genes: bin53.fa_assembly.RAST.CDS.478 and bin53.fa_assembly.RAST.CDS.1300_mRNA and bin53.fa_assembly.RAST.CDS.1300 and bin53.fa_assembly.RAST.CDS.478_mRNA

9. (R)-2,3-Dihydroxy-3-methylbutanoate:NADP+ oxidoreductase (isomerizing), EC 1.1.1.86
   NADP + 2,3-Dihydroxy-isovalerate <=> NADPH + H+ + 2-Oxo-3-hydroxyisovalerate  (cytosol)
   Genes: bin53.fa_assembly.RAST.CDS.937 or (bin53.fa_assembly.RAST.CDS.937 and bin53.fa_assembly.RAST.CDS.937_mRNA)

10. rxn05109, EC 2.3.1.182
   H2O + Pyruvate + Acetyl-CoA => CoA + H+ + D-Citramalate  (cytosol)
   Genes: bin53.fa_assembly.RAST.CDS.477 and bin53.fa_assembly.RAST.CDS.477_mRNA

11. pyruvate:2-oxobutanoate acetaldehydetransferase (decarboxylating), EC 2.2.1.6
   Pyruvate + H+ + 2-Oxobutyrate => CO2 + 2-Aceto-2-hydroxybutanoate  (cytosol)
   Genes: bin53.fa_assembly.RAST.CDS.480 and bin53.fa_assembly.RAST.CDS.480_mRNA and bin53.fa_assembly.RAST.CDS.1302 and bin53.fa_assembly.RAST.CDS.1302_mRNA

12. pyruvate:pyruvate acetaldehydetransferase (decarboxylating), EC 2.2.1.6, 4.1.3.18
   2 Pyruvate + H+ => CO2 + (2S)-2-hydroxy-2-methyl-3-oxobutanoate  (cytosol)
   Genes: bin53.fa_assembly.RAST.CDS.480 and bin53.fa_assembly.RAST.CDS.480_mRNA and bin53.fa_assembly.RAST.CDS.1302 and bin53.fa_assembly.RAST.CDS.1302_mRNA

13. (R)-2,3-Dihydroxy-3-methylbutanoate hydro-lyase, EC 4.2.1.9
   (2R)-2,3-dihydroxy-3-methylbutanoate => H2O + 3-Methyl-2-oxobutanoate  (cytosol)
   Genes: bin53.fa_assembly.RAST.CDS.479_mRNA and bin53.fa_assembly.RAST.CDS.1301_mRNA and bin53.fa_assembly.RAST.CDS.1301 and bin53.fa_assembly.RAST.CDS.479

14. acetyl-CoA:3-methyl-2-oxobutanoate C-acetyltransferase (thioester-hydrolysing, carboxymethyl-forming), EC 4.1.3.12, 2.3.3.13
   H2O + Acetyl-CoA + 3-Methyl-2-oxobutanoate => CoA + H+ + 2-Isopropylmalate  (cytosol)
   Genes: bin53.fa_assembly.RAST.CDS.2400_mRNA and bin53.fa_assembly.RAST.CDS.2400

Subsystem: Valine, leucine and isoleucine biosynthesis